trehalose degradation V in an organism or community that the file does not name
Subsystem of MAG4 (Sahak212/metabolic_models), a genome-scale metabolic model of an organism or community that the file does not name. It holds 5 reactions and 3 genes.

- ATP + D-Glucose -> H+ + ADP + D-glucose-6-phosphate in the cytosol. ATP:D-glucose 6-phosphotransferase (EC 2.7.1.1, 2.7.1.2), encoded by contig_2_141980_142921 or contig_4_1364954_1364022.
- Ribose 1-phosphate <-> ribose-5-phosphate in the cytosol. D-Ribose 1,5-phosphomutase (EC 5.4.2.7, 2.7.5.6), encoded by contig_2_508019_509182.
- ATP + beta-D-Glucose -> H+ + ADP + beta-D-Glucose 6-phosphate in the cytosol. ATP:beta-D-glucose 6-phosphotransferase (EC 2.7.1.1, 2.7.1.2), encoded by contig_2_141980_142921 or contig_4_1364954_1364022.
- Ribose 1-phosphate <-> alpha-D-Ribose 5-phosphate in the cytosol. D-Ribose 1,5-phosphomutase (EC 5.4.2.7, 2.7.5.6), encoded by contig_2_508019_509182.
- ATP + ALPHA-D-GLUCOSE -> H+ + ADP + 6-O-phosphonato-alpha-D-glucopyranose in the cytosol. ATP:alpha-D-glucose 6-phosphotransferase (EC 2.7.1.1, 2.7.1.2), encoded by contig_2_141980_142921 or contig_4_1364954_1364022.

Genes: contig_2_141980_142921, contig_4_1364954_1364022, contig_2_508019_509182